A KEGG organism pathway
Organism: Mollisia scopiformis (Eukaryotes > Fungi > Ascomycetes > Leotiomycetes) (part 2 of 2)
Projected from a reference pathway through KEGG orthologs, so not all of it need apply to this organism.

[Reaction sequence 14]
6) Uroporphyrinogen III => Precorrin 2. 2 S-Adenosyl-L-methionine + Uroporphyrinogen III <=> 2 S-Adenosyl-L-homocysteine + Precorrin 2 (R03194, EC 2.1.1.107). Catalysed by uroporphyrin-III C-methyltransferase: LY89DRAFT_784846.
7) Precorrin 2 => Sirohydrochlorin. Precorrin 2 + NAD+ <=> Sirohydrochlorin + NADH + H+ (R03947, EC 1.3.1.76). Catalysed by precorrin-2 dehydrogenase / sirohydrochlorin ferrochelatase: LY89DRAFT_84129.
8) Sirohydrochlorin => Siroheme. Siroheme + 2 H+ <=> Fe2+ + Sirohydrochlorin (R02864, EC 4.99.1.4). Catalysed by precorrin-2 dehydrogenase / sirohydrochlorin ferrochelatase: LY89DRAFT_84129.

[Reaction sequence 15 (genes listed for only part of it)]
1) L-Glutamyl-tRNA(Glu) => (S)-4-Amino-5-oxopentanoate. Reaction R04109. No gene is listed for this step.
2) (S)-4-Amino-5-oxopentanoate => 5-Aminolevulinate. Reaction R02272 (LY89DRAFT_683294, LY89DRAFT_699338, LY89DRAFT_707459, LY89DRAFT_780778), as in step 3 of reaction sequence 11.
3) 5-Aminolevulinate => Porphobilinogen. Reaction R00036 (LY89DRAFT_782933), as in step 2 of reaction sequence 1.
4) Porphobilinogen => Hydroxymethylbilane. Reaction R00084 (LY89DRAFT_381708), as in step 3 of reaction sequence 1.
5) Hydroxymethylbilane => Uroporphyrinogen III. Reaction R03165 (LY89DRAFT_123828), as in step 4 of reaction sequence 1.
6) Uroporphyrinogen III => Coproporphyrinogen III. Reaction R03197 (LY89DRAFT_680390), as in step 5 of reaction sequence 1.
7) Coproporphyrinogen III => Coproporphyrin III. Coproporphyrinogen III + 3 Oxygen <=> Coproporphyrin III + 3 Hydrogen peroxide (R04178, EC 1.3.3.15). Catalysed by protoporphyrinogen/coproporphyrinogen III oxidase: LY89DRAFT_679226.
8) Coproporphyrin III => Fe-coproporphyrin III. Fe-coproporphyrin III + 2 H+ <=> Coproporphyrin III + Fe2+ (R11329, EC 4.99.1.9). Catalysed by protoporphyrin/coproporphyrin ferrochelatase: LY89DRAFT_736281.
9) Fe-coproporphyrin III => Heme. Reaction R11522. No gene is listed for this step.

[Reaction sequence 16 (genes listed for only part of it)]
1) Glycine + NAD+ => ADP-5-ethyl-4-methylthiazole-2-carboxylate. NAD+ + Glycine + [Protein]-L-cysteine <=> ADP-5-ethyl-4-methylthiazole-2-carboxylate + Nicotinamide + [Protein]-dehydroalanine + 3 H2O (R10685, EC 2.4.2.60). Catalysed by cysteine-dependent adenosine diphosphate thiazole synthase: LY89DRAFT_683526.
2) ADP-5-ethyl-4-methylthiazole-2-carboxylate => 2-(2-Carboxy-4-methylthiazol-5-yl)ethyl phosphate. Reaction R10711. No gene is listed for this step.
3) New starting compound: Pyridoxal phosphate => 4-Amino-2-methyl-5-(phosphooxymethyl)pyrimidine. Pyridoxal phosphate + L-Histidine <=> 4-Amino-2-methyl-5-(phosphooxymethyl)pyrimidine (R10686). Catalysed by pyrimidine precursor biosynthesis enzyme: LY89DRAFT_679911.
4) 4-Amino-2-methyl-5-(phosphooxymethyl)pyrimidine => 4-Amino-5-hydroxymethyl-2-methylpyrimidine diphosphate. Reaction R04509. No gene is listed for this step.
5) 4-Amino-5-hydroxymethyl-2-methylpyrimidine diphosphate + 2-(2-Carboxy-4-methylthiazol-5-yl)ethyl phosphate => Thiamin monophosphate. 4-Amino-5-hydroxymethyl-2-methylpyrimidine diphosphate + 2-(2-Carboxy-4-methylthiazol-5-yl)ethyl phosphate <=> Thiamin monophosphate + Diphosphate + CO2 (R10712, EC 2.5.1.3). Catalysed by thiamine-phosphate diphosphorylase / hydroxyethylthiazole kinase: LY89DRAFT_612588.
6) Thiamin monophosphate => Thiamine. Thiamin monophosphate + H2O <=> Thiamine + Orthophosphate (R02135, EC 3.1.3.1, 3.1.3.100). Catalysed by alkaline phosphatase: LY89DRAFT_638079; thiamine phosphate phosphatase / amino-HMP aminohydrolase: LY89DRAFT_680520.
7) Thiamine => Thiamin diphosphate. ATP + Thiamine <=> AMP + Thiamin diphosphate (R00619, EC 2.7.6.2). Catalysed by thiamine pyrophosphokinase: LY89DRAFT_84502.

[Reaction sequence 17 (genes listed for only part of it)]
1) D-Glucose 1-phosphate => UDP-glucose. UTP + D-Glucose 1-phosphate <=> Diphosphate + UDP-glucose (R00289, EC 2.7.7.9). Catalysed by UTP--glucose-1-phosphate uridylyltransferase: LY89DRAFT_680878.
2) UDP-glucose => UDP-glucuronate. UDP-glucose + H2O + 2 NAD+ <=> UDP-glucuronate + 2 NADH + 2 H+ (R00286, EC 1.1.1.22). Catalysed by UDPglucose 6-dehydrogenase: LY89DRAFT_148209, LY89DRAFT_734717.
3) UDP-glucuronate => beta-D-Glucuronoside. Reaction R01383. No gene is listed for this step.
4) beta-D-Glucuronoside => D-Glucuronate. Reaction R01478. No gene is listed for this step.
5) D-Glucuronate => L-Gulonate. L-Gulonate + NADP+ <=> D-Glucuronate + NADPH + H+ (R01481, EC 1.1.1.2). Catalysed by alcohol dehydrogenase (NADP+): LY89DRAFT_418273, LY89DRAFT_583501, LY89DRAFT_594127, LY89DRAFT_597243, LY89DRAFT_601084, LY89DRAFT_723397, LY89DRAFT_771237.
6) L-Gulonate => L-Gulono-1,4-lactone. L-Gulono-1,4-lactone + H2O <=> L-Gulonate (R02933, EC 3.1.1.17). Catalysed by gluconolactonase: LY89DRAFT_647253, LY89DRAFT_685065, LY89DRAFT_722871.
7) L-Gulono-1,4-lactone => Ascorbate. Reaction R03184 then R00647 or R10053. No gene is listed for this step.

[Reaction sequence 18 (genes listed for only part of it)]
1) Pantothenate => D-4'-Phosphopantothenate. ATP + Pantothenate <=> ADP + D-4'-Phosphopantothenate (R03018, EC 2.7.1.33). Catalysed by type II pantothenate kinase: LY89DRAFT_601574.
2) D-4'-Phosphopantothenate => (R)-4'-Phosphopantothenoyl-L-cysteine. ATP + D-4'-Phosphopantothenate + L-Cysteine <=> AMP + Diphosphate + (R)-4'-Phosphopantothenoyl-L-cysteine (R04230, EC 6.3.2.51). Catalysed by phosphopantothenate---cysteine ligase (ATP): LY89DRAFT_589644.
3) (R)-4'-Phosphopantothenoyl-L-cysteine => Pantetheine 4'-phosphate. (R)-4'-Phosphopantothenoyl-L-cysteine <=> Pantetheine 4'-phosphate + CO2 (R03269, EC 4.1.1.36). Catalysed by phosphopantothenoylcysteine decarboxylase: LY89DRAFT_618167.
4) Pantetheine 4'-phosphate => Dephospho-CoA. Reaction R03035. No gene is listed for this step.
5) Dephospho-CoA => CoA. ATP + Dephospho-CoA <=> ADP + CoA (R00130, EC 2.7.1.24). Catalysed by dephospho-CoA kinase: LY89DRAFT_479919.

[Reaction sequence 19 (genes listed for only part of it)]
1) GTP => (8S)-3',8-Cyclo-7,8-dihydroguanosine 5'-triphosphate. GTP + S-Adenosyl-L-methionine + Reduced acceptor <=> (8S)-3',8-Cyclo-7,8-dihydroguanosine 5'-triphosphate + 5'-Deoxyadenosine + L-Methionine + Acceptor (R09394, EC 4.1.99.22). Catalysed by GTP 3',8-cyclase: LY89DRAFT_702954.
2) (8S)-3',8-Cyclo-7,8-dihydroguanosine 5'-triphosphate => Precursor Z. Reaction R11372. No gene is listed for this step.
3) Precursor Z => Molybdopterin. Precursor Z + 2 Thiocarboxy-[sulfur-carrier protein] <=> Molybdopterin + 2 Sulfur-carrier protein (R09395, EC 2.8.1.12). Catalysed by molybdopterin synthase catalytic subunit: LY89DRAFT_789735.
4) Molybdopterin => Adenylated molybdopterin. ATP + Molybdopterin <=> Diphosphate + Adenylated molybdopterin (R09726, EC 2.7.7.75). Catalysed by gephyrin: LY89DRAFT_707647.
5) Adenylated molybdopterin => Molybdoenzyme molybdenum cofactor. Adenylated molybdopterin + Molybdate <=> Molybdoenzyme molybdenum cofactor + AMP + H2O (R09735, EC 2.10.1.1). Catalysed by gephyrin: LY89DRAFT_707647.

[Further reactions]
  Malonyl-[acp] methyl ester => 3-Ketoglutaryl-[acp] methyl ester. Malonyl-[acp] methyl ester + Malonyl-[acyl-carrier protein] <=> 3-Ketoglutaryl-[acp] methyl ester + CO2 + Acyl-carrier protein (R10115, EC 2.3.1.179). Catalysed by 3-oxoacyl-[acyl-carrier-protein] synthase II: LY89DRAFT_612706.
  3-Ketoglutaryl-[acp] methyl ester => 3-Hydroxyglutaryl-[acp] methyl ester. 3-Ketoglutaryl-[acp] methyl ester + NADPH + H+ <=> 3-Hydroxyglutaryl-[acp] methyl ester + NADP+ (R10116, EC 1.1.1.100). Catalysed by 3-oxoacyl-[acyl-carrier protein] reductase: LY89DRAFT_252004, LY89DRAFT_633430, LY89DRAFT_649679, LY89DRAFT_663314, LY89DRAFT_683476, LY89DRAFT_698178, LY89DRAFT_712348, LY89DRAFT_789602.
  Glutaryl-[acp] methyl ester => 3-Ketopimeloyl-[acp] methyl ester. Glutaryl-[acp] methyl ester + Malonyl-[acyl-carrier protein] <=> 3-Ketopimeloyl-[acp] methyl ester + CO2 + Acyl-carrier protein (R10119, EC 2.3.1.179). Catalysed by 3-oxoacyl-[acyl-carrier-protein] synthase II: LY89DRAFT_612706.
  3-Ketopimeloyl-[acp] methyl ester => 3-Hydroxypimeloyl-[acp] methyl ester. 3-Ketopimeloyl-[acp] methyl ester + NADPH + H+ <=> 3-Hydroxypimeloyl-[acp] methyl ester + NADP+ (R10120, EC 1.1.1.100). Catalysed by 3-oxoacyl-[acyl-carrier protein] reductase: LY89DRAFT_252004, LY89DRAFT_633430, LY89DRAFT_649679, LY89DRAFT_663314, LY89DRAFT_683476, LY89DRAFT_698178, LY89DRAFT_712348, LY89DRAFT_789602.
  D-Fructose 6-phosphate => D-Mannose 6-phosphate. D-Mannose 6-phosphate <=> D-Fructose 6-phosphate (R00772, EC 5.3.1.8). Catalysed by mannose-6-phosphate isomerase: LY89DRAFT_717528, LY89DRAFT_746551.
  D-Mannose 6-phosphate <=> D-Mannose 1-phosphate (R01818, EC 5.4.2.8). Catalysed by phosphomannomutase: LY89DRAFT_680496.
  D-Mannose 1-phosphate => GDP-mannose. GTP + D-Mannose 1-phosphate <=> Diphosphate + GDP-mannose (R00885, EC 2.7.7.13). Catalysed by mannose-1-phosphate guanylyltransferase: LY89DRAFT_681182, LY89DRAFT_688092.
  6-(Hydroxymethyl)-7,8-dihydropterin => Dihydropteroate. 6-(Hydroxymethyl)-7,8-dihydropterin + 4-Aminobenzoate <=> Dihydropteroate + H2O (R03066, EC 2.5.1.15). Catalysed by 2-amino-4-hydroxy-6-hydroxymethyldihydropteridine diphosphokinase / dihydropteroate synthase: LY89DRAFT_656218.
  6-Hydroxymethyl-7,8-dihydropterin diphosphate => Dihydropteroate. 6-Hydroxymethyl-7,8-dihydropterin diphosphate + 4-Aminobenzoate <=> Diphosphate + Dihydropteroate (R03067, EC 2.5.1.15). Catalysed by 2-amino-4-hydroxy-6-hydroxymethyldihydropteridine diphosphokinase / dihydropteroate synthase: LY89DRAFT_656218.
  Dihydropteroate => Dihydrofolate. ATP + Dihydropteroate + L-Glutamate <=> ADP + Orthophosphate + Dihydrofolate (R02237, EC 6.3.2.12, 6.3.2.17). Catalysed by folylpolyglutamate synthase: LY89DRAFT_653057, LY89DRAFT_679194, LY89DRAFT_703206, LY89DRAFT_734180; dihydrofolate synthase: LY89DRAFT_722384.
  Dihydrofolate <=> Tetrahydrofolate. Tetrahydrofolate + NAD+ <=> Dihydrofolate + NADH + H+ (R00936, EC 1.5.1.3). Catalysed by dihydrofolate reductase: LY89DRAFT_581151, LY89DRAFT_590791.
  Dihydrofolate <=> Tetrahydrofolate. Tetrahydrofolate + NADP+ <=> Dihydrofolate + NADPH + H+ (R00939, EC 1.5.1.3). Catalysed by dihydrofolate reductase: LY89DRAFT_581151, LY89DRAFT_590791.
  2-Oxo-3-hydroxy-4-phosphobutanoate <=> O-Phospho-4-hydroxy-L-threonine. O-Phospho-4-hydroxy-L-threonine + 2-Oxoglutarate <=> 2-Oxo-3-hydroxy-4-phosphobutanoate + L-Glutamate (R05085, EC 2.6.1.52). Catalysed by phosphoserine aminotransferase: LY89DRAFT_731324.
  Pyridoxine phosphate => Pyridoxal phosphate. Pyridoxine phosphate + Oxygen <=> Hydrogen peroxide + Pyridoxal phosphate (R00278, EC 1.4.3.5). Catalysed by pyridoxamine 5'-phosphate oxidase: LY89DRAFT_685245, LY89DRAFT_743877.
  L-Valine <=> 3-Methyl-2-oxobutanoic acid. L-Valine + 2-Oxoglutarate <=> 3-Methyl-2-oxobutanoic acid + L-Glutamate (R01214, EC 2.6.1.42). Catalysed by branched-chain amino acid aminotransferase: LY89DRAFT_575293, LY89DRAFT_587773, LY89DRAFT_680494, LY89DRAFT_705564.
  8-Amino-7-(carboxyamino)nonanoate => Dethiobiotin. 8-Amino-7-(carboxyamino)nonanoate + ATP <=> Dethiobiotin + ADP + Orthophosphate (R12934, EC 6.3.3.3). Catalysed by bifunctional dethiobiotin synthetase / spermidine---8-amino-7-oxononanoate transaminase: LY89DRAFT_683081.
  [Lipoyl-carrier protein E2]-N6-octanoyl-L-lysine => Enzyme N6-(dihydrolipoyl)lysine. [Lipoyl-carrier protein E2]-N6-octanoyl-L-lysine + [Fe-S] cluster scaffold protein carrying a [4Fe-4S]2+ cluster + 2 S-Adenosyl-L-methionine + 2 Reduced [2Fe-2S] ferredoxin + 8 H+ <=> Enzyme N6-(dihydrolipoyl)lysine + [Fe-S] cluster scaffold protein + 2 Hydrogen sulfide + 4 Fe2+ + 2 L-Methionine + 2 5'-Deoxyadenosine + 2 Oxidized [2Fe-2S] ferredoxin (R12423, EC 2.8.1.8). Catalysed by lipoyl synthase: LY89DRAFT_650891.
  D-Ribose 5-phosphate + D-Glyceraldehyde 3-phosphate + L-Glutamine => Pyridoxal phosphate. D-Ribose 5-phosphate + D-Glyceraldehyde 3-phosphate + L-Glutamine <=> Pyridoxal phosphate + L-Glutamate + 3 H2O + Orthophosphate (R10089, EC 4.3.3.6). Catalysed by pyridoxal 5'-phosphate synthase pdxS subunit: LY89DRAFT_682645; pyridoxal 5'-phosphate synthase pdxT subunit: LY89DRAFT_581692.
  7,8-Dihydroneopterin 3'-triphosphate => 7,8-Dihydroneopterin. 7,8-Dihydroneopterin 3'-triphosphate + 3 H2O <=> 7,8-Dihydroneopterin + 3 Orthophosphate (R04620, EC 3.1.3.1). Catalysed by alkaline phosphatase: LY89DRAFT_638079; alkaline phosphatase D: LY89DRAFT_696838.
  Chorismate => 4-Amino-4-deoxychorismate. Chorismate + L-Glutamine <=> 4-Amino-4-deoxychorismate + L-Glutamate (R01716, EC 2.6.1.85). Catalysed by para-aminobenzoate synthetase: LY89DRAFT_624960.
  4-Amino-4-deoxychorismate => 4-Aminobenzoate. 4-Amino-4-deoxychorismate <=> 4-Aminobenzoate + Pyruvate (R05553, EC 4.1.3.38). Catalysed by 4-amino-4-deoxychorismate lyase: LY89DRAFT_213121, LY89DRAFT_688324.
  Phylloquinone => Phylloquinol. Phylloquinone + NADH + H+ <=> Phylloquinol + NAD+ (R03816, EC 1.6.5.2). Catalysed by NAD(P)H dehydrogenase (quinone): LY89DRAFT_680385.
  Heme => Heme O. Heme + H2O + trans,trans-Farnesyl diphosphate <=> Heme O + Diphosphate (R07411, EC 2.5.1.141). Catalysed by heme o synthase: LY89DRAFT_710964.
  Heme O => Heme A. Heme O + H2O + 2 Acceptor <=> Heme A + 2 Reduced acceptor (R07412, EC 1.17.99.9). Catalysed by heme a synthase: LY89DRAFT_210747.
  GTP => 7,8-Dihydroneopterin 3'-triphosphate. GTP + H2O <=> 7,8-Dihydroneopterin 3'-triphosphate + Formate (R00424, EC 3.5.4.16). Catalysed by GTP cyclohydrolase IA: LY89DRAFT_590915, LY89DRAFT_684613.
  4-Methyl-5-(2-phosphooxyethyl)thiazole + 4-Amino-5-hydroxymethyl-2-methylpyrimidine diphosphate => Thiamin monophosphate. 4-Amino-5-hydroxymethyl-2-methylpyrimidine diphosphate + 4-Methyl-5-(2-phosphooxyethyl)thiazole <=> Diphosphate + Thiamin monophosphate (R03223, EC 2.5.1.3). Catalysed by thiamine-phosphate diphosphorylase / hydroxyethylthiazole kinase: LY89DRAFT_612588.
  Menaquinone => Menaquinol. Menaquinone + H+ + NADH <=> Menaquinol + NAD+ (R02964, EC 1.6.5.2). Catalysed by NAD(P)H dehydrogenase (quinone): LY89DRAFT_680385.
  NAD+ => NADP+. ATP + NAD+ <=> ADP + NADP+ (R00104, EC 2.7.1.23). Catalysed by NAD+ kinase: LY89DRAFT_608756, LY89DRAFT_693999.
  6-Hydroxymethyl-7,8-dihydropterin diphosphate => N-[(7,8-Dihydropterin-6-yl)methyl]-4-(beta-D-ribofuranosyl)aniline 5'-phosphate. 6-Hydroxymethyl-7,8-dihydropterin diphosphate + 4-(beta-D-Ribofuranosyl)aniline 5'-phosphate <=> N-[(7,8-Dihydropterin-6-yl)methyl]-4-(beta-D-ribofuranosyl)aniline 5'-phosphate + Diphosphate (R10339, EC 2.5.1.105). Catalysed by 7,8-dihydropterin-6-yl-methyl-4-(beta-D-ribofuranosyl)aminobenzene 5'-phosphate synthase: LY89DRAFT_622269.
  Dihydrofolate <=> Folate. Dihydrofolate + NAD+ <=> Folate + NADH + H+ (R02235, EC 1.5.1.3). Catalysed by dihydrofolate reductase: LY89DRAFT_581151, LY89DRAFT_590791.
  Folate => Tetrahydrofolate. Tetrahydrofolate + 2 NAD+ <=> Folate + 2 NADH + 2 H+ (R00937, EC 1.5.1.3). Catalysed by dihydrofolate reductase: LY89DRAFT_581151, LY89DRAFT_590791.
  Tetrahydrofolate <=> THF-L-glutamate. ATP + Tetrahydrofolate + L-Glutamate <=> ADP + Orthophosphate + THF-L-glutamate (R00942, EC 6.3.2.17). Catalysed by folylpolyglutamate synthase: LY89DRAFT_653057, LY89DRAFT_679194, LY89DRAFT_703206, LY89DRAFT_734180.
  Folate => Tetrahydrofolate. Tetrahydrofolate + 2 NADP+ <=> Folate + 2 NADPH + 2 H+ (R00940, EC 1.5.1.3). Catalysed by dihydrofolate reductase: LY89DRAFT_581151, LY89DRAFT_590791.
  Dihydrofolate <=> Folate. Dihydrofolate + NADP+ <=> Folate + NADPH + H+ (R02236, EC 1.5.1.3). Catalysed by dihydrofolate reductase: LY89DRAFT_581151, LY89DRAFT_590791.
  5-(2-Hydroxyethyl)-4-methylthiazole => 4-Methyl-5-(2-phosphooxyethyl)thiazole. ATP + 5-(2-Hydroxyethyl)-4-methylthiazole <=> ADP + 4-Methyl-5-(2-phosphooxyethyl)thiazole (R04448, EC 2.7.1.50). Catalysed by thiamine-phosphate diphosphorylase / hydroxyethylthiazole kinase: LY89DRAFT_612588.
  Enzyme N6-(dihydrolipoyl)lysine <=> Enzyme N6-(lipoyl)lysine. Enzyme N6-(dihydrolipoyl)lysine + NAD+ <=> Enzyme N6-(lipoyl)lysine + NADH + H+ (R07618, EC 1.8.1.4). Catalysed by dihydrolipoyl dehydrogenase: LY89DRAFT_689276.
  Pyridoxal <=> Pyridoxal phosphate. ATP + Pyridoxal <=> ADP + Pyridoxal phosphate (R00174, EC 2.7.1.35). Catalysed by pyridoxine kinase: LY89DRAFT_607272.
  L-Methionine => S-Adenosyl-L-methionine. Orthophosphate + Diphosphate + S-Adenosyl-L-methionine <=> ATP + L-Methionine + H2O (R00177, EC 2.5.1.6). Catalysed by S-adenosylmethionine synthetase: LY89DRAFT_578999, LY89DRAFT_584115.
  Nicotinate => Nicotinate D-ribonucleotide. Nicotinate D-ribonucleotide + Diphosphate + ADP + Orthophosphate <=> Nicotinate + 5-Phospho-alpha-D-ribose 1-diphosphate + ATP + H2O + H+ (R01724, EC 6.3.4.21). Catalysed by nicotinate phosphoribosyltransferase: LY89DRAFT_553590, LY89DRAFT_699701.
  Pyridoxine <=> Pyridoxine phosphate. ATP + Pyridoxine <=> ADP + Pyridoxine phosphate (R01909, EC 2.7.1.35). Catalysed by pyridoxine kinase: LY89DRAFT_607272.
  3-(4-Hydroxyphenyl)pyruvate => Homogentisate. 3-(4-Hydroxyphenyl)pyruvate + Oxygen <=> Homogentisate + CO2 (R02521, EC 1.13.11.27). Catalysed by 4-hydroxyphenylpyruvate dioxygenase: LY89DRAFT_690683.
  L-Cysteine => [Enzyme]-S-sulfanylcysteine. [Enzyme]-cysteine + L-Cysteine <=> [Enzyme]-S-sulfanylcysteine + L-Alanine (R07460, EC 2.8.1.7). Catalysed by cysteine desulfurase: LY89DRAFT_781165.
  Octanoic acid => [Lipoyl-carrier protein E2]-N6-octanoyl-L-lysine. ATP + Octanoic acid + Lipoyl-carrier protein E2 <=> [Lipoyl-carrier protein E2]-N6-octanoyl-L-lysine + AMP + Diphosphate (R12429, EC 6.3.1.20). Catalysed by lipoate---protein ligase: LY89DRAFT_661976.
  7,8-Dihydrobiopterin => Tetrahydrobiopterin. Tetrahydrobiopterin + NADP+ <=> 7,8-Dihydrobiopterin + NADPH + H+ (R11765, EC 1.5.1.3). Catalysed by dihydrofolate reductase: LY89DRAFT_581151, LY89DRAFT_590791.
  THF-polyglutamate <=> THF-polyglutamate. ATP + THF-polyglutamate(n) + L-Glutamate <=> ADP + Orthophosphate + THF-polyglutamate(n+1) (R04241, EC 6.3.2.17). Catalysed by folylpolyglutamate synthase: LY89DRAFT_653057, LY89DRAFT_679194, LY89DRAFT_703206, LY89DRAFT_734180.

Name of this pathway: Biosynthesis of cofactors - Mollisia scopiformis
KEGG pathway psco01240

[Modules complete in this genome]
  Ubiquinone biosynthesis, eukaryotes, 4-hydroxybenzoate + polyprenyl-PP => ubiquinone (M00128)
  Adenine ribonucleotide biosynthesis, IMP => ADP,ATP (M00049)
  Pyrimidine ribonucleotide biosynthesis, UMP => UDP/UTP,CDP/CTP (M00052)
  C1-unit interconversion, eukaryotes (M00141)
  Glutathione biosynthesis, glutamate => glutathione (M00118)
  Biotin biosynthesis, pimeloyl-ACP/CoA => biotin (M00123)
  Heme biosynthesis, animals and fungi, glycine => heme (M00868)
  Lipoic acid biosynthesis, eukaryotes, octanoyl-ACP => dihydrolipoyl-H (M00882)
  Pantothenate biosynthesis, 2-oxoisovalerate/spermine => pantothenate (M00913)
  NAD biosynthesis, tryptophan => quinolinate => NAD (M00912)
  Pyridoxal phosphate biosynthesis, R5P + glyceraldehyde-3P + glutamine => pyridoxal-P (M00916)
